554.0 (lanl/friendlyNets): Histidine metabolism
Organism: Pectobacterium carotovorum
11 reactions and 9 genes.
The model file names no subsystems; reactions are grouped by the subsystem or pathway that their identifiers have in BiGG, VMH, KEGG or MetaCyc, so a group may be only a fragment of its pathway.

reaction | equation | compartment | EC | gene rule | PMID
5-Amino-2-oxopentanoate:2-oxoglutarate aminotransferase | L-histidinol-phosphate + 2-Oxoglutarate <=> imidazole acetol-phosphate + L-Glutamate | cytosol | 2.6.1.9 | WP_181846600.1 | -
1-(5-phospho-D-ribosyl)-ATP:diphosphate phospho-alpha-D-ribosyl-transferase | ATP + PRPP => Phosphoribosyl-ATP + PPi + H+ | cytosol | 2.4.2.17 | WP_015839996.1 | -
Phosphoribosyl-ATP pyrophosphohydrolase | H2O + Phosphoribosyl-ATP => PPi + 2 H+ + Phosphoribosyl-AMP | cytosol | 3.6.1.31 | WP_219607029.1 | -
1-(5-phospho-D-ribosyl)-AMP 1,6-hydrolase | Phosphoribosyl-AMP + H2O <=> phosphoribosylformiminoaicar-phosphate | cytosol | 3.5.4.19 | WP_219607029.1 | -
N-(5'-Phospho-D-ribosylformimino)-5-amino-1- (5''-phospho-D-ribosyl)-4-imidazolecarboxamide ketol-isomerase | H+ + phosphoribosylformiminoaicar-phosphate <=> phosphoribulosylformimino-AICAR-phosphate | cytosol | 5.3.1.16 | WP_005967577.1 | -
Imidazole-glycerol-3-phosphate synthase | L-Glutamine + phosphoribulosylformimino-AICAR-phosphate => D-erythro-imidazol-glycerol-phosphate + L-Glutamate + 2 H+ + AICAR | cytosol | 2.4.2.-, 4.1.3.-, 4.3.2.10 | WP_015839992.1 or WP_015839991.1 | -
D-erythro-1-(Imidazol-4-yl)glycerol 3-phosphate hydro-lyase | D-erythro-imidazol-glycerol-phosphate => H2O + imidazole acetol-phosphate | cytosol | 4.2.1.19 | WP_180776973.1 | -
L-Histidinol-phosphate phosphohydrolase | H2O + L-histidinol-phosphate => L-Histidinol + Phosphate | cytosol | 3.1.3.15 | WP_180776973.1 | -
L-Histidinol:NAD+ oxidoreductase | NAD + L-Histidinol <=> L-Histidinal + NADH + H+ | cytosol | 1.1.1.23 | WP_180776971.1 | -
L-Histidinal:NAD+ oxidoreductase | H2O + NAD + L-Histidinal => NADH + 2 H+ + L-Histidine | cytosol | 1.1.1.23 | WP_180776971.1 | -
Imidazole acetaldehyde:NAD+ oxidoreductase | Imidazole acetaldehyde + H2O + NAD => 4-Imidazoleacetate + NADH + 2 H+ | cytosol | 1.2.1.3 | WP_180778794.1 | -